1321939.6 (emmamglass/PATHGENN): Taurine and hypotaurine metabolism
Organism: Helicobacter pylori UM037
3 reactions and 5 genes.
The model file names no subsystems; reactions are grouped by the subsystem or pathway that their identifiers have in BiGG, VMH, KEGG or MetaCyc, so a group may be only a fragment of its pathway.
The model names genes by KEGG entries, such as hpp:HPP12_0903. These are probably homologs, not this organism's own genes.

1. Acetyl-Coa:Phosphate Acetyltransferase (rxn34298_c), EC 2.3.1.8
   Phosphate + Acetyl-CoA <=> CoA + Acetylphosphate  (cytosol)
   Genes: hpp:HPP12_0903 or hps:HPSH_04765

2. Acetate Kinase (Ec:2.7.2.1) (rxn34299_c), EC 2.7.2.15
   ATP + Acetate <=> ADP + Acetylphosphate  (cytosol)
   Genes: hpy:HP0903m or hcn:HPB14_04390

3. (5-L-Glutamyl)-Peptide:Taurine 5-Glutamyltransferase (rxn06025_c), EC 2.3.2.2
   Taurine + (5-L-Glutamyl)-peptide <=> 5-Glutamyl-taurine + Peptide  (cytosol)
   Genes: hpyi:K750_02855

Genes: hpp:HPP12_0903, hps:HPSH_04765, hpyi:K750_02855, hpy:HP0903m, hcn:HPB14_04390